Cardiolipin Biosynthesis CL(i-13:0/i-12:0/i-14:0/18:2(9Z,11Z)) (SMP0057028, PW057949)

Organism: Homo sapiens
Category: Disease

Description:
Cardiolipin (CL) is an important component of the inner mitochondrial membrane where it constitutes about 20% of the total lipid composition. It is essential for the optimal function of numerous enzymes that are involved in mitochondrial energy metabolism. (Wikipedia) Cardiolipin biosynthesis occurs mainly in the mitochondria, but there also exists an alternative synthesis route for CDP-diacylglycerol that takes place in the endoplasmic reticulum. This second route may supplement this pathway. All membrane-localized enzymes are coloured dark green in the image. First, dihydroxyacetone phosphate (or glycerone phosphate) from glycolysis is used by the cytosolic enzyme glycerol-3-phosphate dehydrogenase [NAD(+)] to synthesize sn-glycerol 3-phosphate. Second, the mitochondrial outer membrane enzyme glycerol-3-phosphate acyltransferase esterifies an acyl-group to the sn-1 position of sn-glycerol 3-phosphate to form 1-acyl-sn-glycerol 3-phosphate (lysophosphatidic acid or LPA). Third, the enzyme 1-acyl-sn-glycerol-3-phosphate acyltransferase converts LPA into phosphatidic acid (PA or 1,2-diacyl-sn-glycerol 3-phosphate) by esterifying an acyl-group to the sn-2 position of the glycerol backbone. PA is then transferred to the inner mitochondrial membrane to continue cardiolipin synthesis. Fourth, magnesium-dependent phosphatidate cytidylyltransferase catalyzes the conversion of PA into CDP-diacylglycerol. Fifth, CDP-diacylglycerol--glycerol-3-phosphate 3-phosphatidyltransferase synthesizes phosphatidylglycerophosphate (PGP). Sixth, phosphatidylglycerophosphatase and protein-tyrosine phosphatase dephosphorylates PGP to form phosphatidylglycerol (PG). Last, cardiolipin synthase catalyzes the synthesis of cardiolipin by transferring a phosphatidyl group from a second CDP-diacylglycerol to PG. It requires a divalent metal cation cofactor. Newly synthesized cardiolipins undergo remodeling, a process carried out by the enzyme tafazzin. A mutated tafazzin gene disrupts this post-synthetic remodeling and causes Barth syndrome (BTHS), an X-linked human disease (PMID: 16973164). BTHS patients seem to lack acyl specificity and consequently, many potential cardiolipin species can exist (PMID: 16226238).

Proteins:
Phosphatidate cytidylyltransferase 2 (CDS2, O95674); Cardiolipin synthase (CRLS1, Q9UJA2); CDP-diacylglycerol--glycerol-3-phosphate 3-phosphatidyltransferase, mitochondrial (PGS1, Q32NB8); Glycerol-3-phosphate acyltransferase 1, mitochondrial (GPAM, Q9HCL2); Glycerol-3-phosphate dehydrogenase [NAD(+)], cytoplasmic (GPD1, P21695); Phosphatidylglycerophosphatase and protein-tyrosine phosphatase 1 (PTPMT1, Q8WUK0); 1-acyl-sn-glycerol-3-phosphate acyltransferase epsilon (AGPAT5, Q9NUQ2)

Metabolites:
CDP-DG(i-13:0/i-12:0); CDP-DG(i-14:0/18:2(9Z,11Z)); CL(i-13:0/i-12:0/i-14:0/18:2(9Z,11Z)); Coenzyme A; Cytidine monophosphate; Cytidine triphosphate; Dihydroxyacetone phosphate; Glycerol 3-phosphate; Hydrogen Ion; Isododecanoyl-CoA; Isotridecanoyl-CoA; LPA(i-13:0/0:0); NAD; NADH; PA(i-13:0/i-12:0); PG(i-13:0/i-12:0); PGP(i-13:0/i-12:0); Phosphate; Pyrophosphate; Water

Reactions and transport:
1. NADH + Dihydroxyacetone phosphate + Hydrogen Ion => NAD + Glycerol 3-phosphate; catalysed by Glycerol-3-phosphate dehydrogenase [NAD(+)], cytoplasmic (GPD1)
2. Isotridecanoyl-CoA + Glycerol 3-phosphate => Coenzyme A + LPA(i-13:0/0:0); catalysed by Glycerol-3-phosphate acyltransferase 1, mitochondrial (GPAM)
3. LPA(i-13:0/0:0) + Isododecanoyl-CoA => Coenzyme A + PA(i-13:0/i-12:0); catalysed by 1-acyl-sn-glycerol-3-phosphate acyltransferase epsilon (AGPAT5)
4. Cytidine triphosphate + PA(i-13:0/i-12:0) => CDP-DG(i-13:0/i-12:0) + Pyrophosphate; catalysed by Phosphatidate cytidylyltransferase 2 (CDS2); EC 2.7.7.41
5. CDP-DG(i-13:0/i-12:0) + Glycerol 3-phosphate => Cytidine monophosphate + PGP(i-13:0/i-12:0); catalysed by CDP-diacylglycerol--glycerol-3-phosphate 3-phosphatidyltransferase, mitochondrial (PGS1); EC 2.7.8.5
6. Water + PGP(i-13:0/i-12:0) => PG(i-13:0/i-12:0) + Phosphate; catalysed by Phosphatidylglycerophosphatase and protein-tyrosine phosphatase 1 (PTPMT1)
7. CDP-DG(i-14:0/18:2(9Z,11Z)) + PG(i-13:0/i-12:0) => CL(i-13:0/i-12:0/i-14:0/18:2(9Z,11Z)) + Cytidine monophosphate; catalysed by Cardiolipin synthase (CRLS1)

Linked pathways:
Glycolysis via Dihydroxyacetone phosphate

References:
PMID 16678169, PMID 21173190, PMID 22409430, PMID 18238778, PMID 16460752, PMID 24549054, PMID 7772607, PMID 14702039, PMID 17974005